Model Exported from COBRA Toolbox (hongzhonglu/yeast_GEM_multi_omics_analysis): tRNA metabolism
Organism: Saccharomyces cerevisiae S288C
24 reactions and 25 genes.

1. arginyl-tRNA synthetase (r_0209)
   ATP + L-arginine + tRNA(Arg) → AMP + Arg-tRNA(Arg) + diphosphate  (cytoplasm)
   Genes: YDR341C

2. Asparaginyl-tRNA synthetase (r_0212)
   ATP + L-asparagine + tRNA(Asn) → AMP + Asn-tRNA(Asn) + diphosphate  (cytoplasm)
   Genes: DED81

3. Aspartyl-tRNA synthetase (r_0220)
   ATP + L-aspartate + tRNA(Asp) → AMP + Asp-tRNA(Asp) + diphosphate  (cytoplasm)
   Genes: DPS1

4. Aspartyl-tRNA synthetase (r_0221)
   ATP + L-aspartate + tRNA(Asp) → AMP + Asp-tRNA(Asp) + diphosphate  (cytoplasm)
   Genes: MSD1

5. cysteinyl-tRNA synthetase (r_0313)
   ATP + L-cysteine + tRNA(Cys) → AMP + Cys-tRNA(Cys) + diphosphate  (cytoplasm)
   Genes: CRS1

6. glutaminyl-tRNA synthetase (r_0478)
   ATP + L-glutamine + tRNA(Gln) → AMP + diphosphate + Gln-tRNA(Gln)  (cytoplasm)
   Genes: GLN4

7. glutamyl-tRNA synthetase (r_0479)
   ATP + L-glutamate + tRNA(Glu) → AMP + diphosphate + Glu-tRNA(Glu)  (cytoplasm)
   Genes: GUS1

8. histidyl-tRNA synthetase (r_0539)
   ATP + L-histidine + tRNA(His) → AMP + diphosphate + His-tRNA(His)  (cytoplasm)
   Genes: HTS1

9. isoleucyl-tRNA synthetase (r_0665)
   ATP + L-isoleucine + tRNA(Ile) → AMP + diphosphate + Ile-tRNA(Ile)  (cytoplasm)
   Genes: ILS1

10. leucyl-tRNA synthetase (r_0701)
   ATP + L-leucine + tRNA(Leu) → AMP + diphosphate + Leu-tRNA(Leu)  (cytoplasm)
   Genes: CDC60

11. lysyl-tRNA synthetase (r_0711)
   ATP + L-lysine + tRNA(Lys) → AMP + diphosphate + Lys-tRNA(Lys)  (cytoplasm)
   Genes: KRS1

12. methionyl-tRNA synthetase (r_0729)
   ATP + L-methionine + tRNA(Met) → AMP + diphosphate + Met-tRNA(Met)  (cytoplasm)
   Genes: MES1

13. phenylalanyl-tRNA synthetase (r_0852)
   ATP + L-phenylalanine + tRNA(Phe) → AMP + diphosphate + Phe-tRNA(Phe)  (cytoplasm)
   Genes: FRS2 and FRS1

14. prolyl-tRNA synthetase (r_0941)
   ATP + L-proline + tRNA(Pro) → AMP + diphosphate + Pro-tRNA(Pro)  (cytoplasm)
   Genes: YHR020W
   Note: model.S(601,719) curated (PR #222)

15. seryl-tRNA synthetase (r_0995)
   ATP + L-serine + tRNA(Ser) → AMP + diphosphate + Ser-tRNA(Ser)  (cytoplasm)
   Genes: SES1 or DIA4

16. threonyl-tRNA synthetase (r_1042)
   ATP + L-threonine + tRNA(Thr) → AMP + diphosphate + Thr-tRNA(Thr)  (cytoplasm)
   Genes: THS1

17. tryptophanyl-tRNA synthetase (r_1057)
   ATP + L-tryptophan + tRNA(Trp) → AMP + diphosphate + Trp-tRNA(Trp)  (cytoplasm)
   Genes: WRS1

18. valyl-tRNA synthetase (r_1089)
   ATP + L-valine + tRNA(Val) → AMP + diphosphate + Val-tRNA(Val)  (cytoplasm)
   Genes: VAS1

19. valyl-tRNA synthetase (r_1090)
   ATP + L-valine + tRNA(Val) → AMP + diphosphate + Val-tRNA(Val)  (cytoplasm)
   Genes: VAS1

20. D-aminoacyl-tRNA deacylase (DTD) (EC 3.1.1.96) (D-tyrosyl-tRNA(Tyr) deacylase) (Gly-tRNA(Ala) deacylase) (EC 3.1.1.-) (r_4218)
   H2O + Glycyl-tRNA(Ala) ⇌ H+ + L-glycine + tRNA(Ala)  (cytoplasm)
   Genes: DTD1
   Note: added after new annotation (PR #142) | model.S(601,3584) curated (PR #222)

21. glycyl-tRNA synthetase (r_0512)
   ATP + L-glycine + tRNA(Gly) → AMP + diphosphate + Gly-tRNA(Gly)  (cytoplasm)
   Genes: GRS1 or GRS2

22. alanyl-tRNA synthetase (r_0157)
   ATP + L-alanine + tRNA(Ala) → Ala-tRNA(Ala) + AMP + diphosphate  (cytoplasm)
   Genes: ALA1

23. D-aminoacyl-tRNA deacylase (DTD) (EC 3.1.1.96) (D-tyrosyl-tRNA(Tyr) deacylase) (Gly-tRNA(Ala) deacylase) (EC 3.1.1.-) (r_4219)
   H2O + D-tyrosyl-tRNA(Tyr) ⇌ H+ + tRNA(Tyr) + D-tyrosine  (cytoplasm)
   Genes: DTD1
   Note: added after new annotation (PR #142)

24. tyrosyl-tRNA synthetase (r_1066)
   ATP + L-tyrosine + tRNA(Tyr) → AMP + diphosphate + Tyr-tRNA(Tyr)  (cytoplasm)
   Genes: TYS1

Genes: ALA1, YDR341C, DED81, DPS1, MSD1, CRS1, GLN4, GUS1, GRS1, GRS2, HTS1, ILS1, CDC60, KRS1, MES1, FRS2, FRS1, YHR020W, SES1, DIA4, THS1, WRS1, TYS1, VAS1, DTD1